Nitrogen metabolism in Achromobacter
Subsystem of Bordetella_SEED_model (cristalzucsd/Achromobacter_xylosoxidans), a genome-scale metabolic model of Achromobacter. It holds 4 reactions and 4 genes.
The model file names no subsystems; reactions are grouped by the subsystem or pathway that their identifiers have in BiGG, VMH, KEGG or MetaCyc, so a group may be only a fragment of its pathway.

- 5 H+ + 3 NADH + Nitrite -> 2 H2O + 3 NAD + NH3 in the cytosol_0. NIRBD RXNc (EC 1.6.6.-, 1.7.1.15, 1.7.1.4), encoded by unknown gene and fig or 222.273.peg.5167 and fig or 222.273.peg.5166. PROTEIN_ASSOCIATION:(Unknown and fig|222.273.peg.5167 and fig|222.273.peg.5166)
- 5 H+ + 3 NADPH + Nitrite -> 2 H2O + 3 NADP + NH3 in the cytosol_0. Nitrite reductase NADPH (EC 1.7.1.4), encoded by fig or 222.273.peg.5167 or fig or 222.273.peg.5166. PROTEIN_ASSOCIATION:(fig|222.273.peg.5167 or fig|222.273.peg.5166)
- H+ + Cyanate + H2CO3 <-> CO2 + Carbamate in the cytosol_0. Cyanate C N lyase (EC 4.2.1.104), encoded by fig or 222.273.peg.4160. PROTEIN_ASSOCIATION:fig|222.273.peg.4160
- 2 H+ + Carbamate <-> CO2 + NH3 in the cytosol_0. carbamate hydro lyase (EC 3.5.1.110, 4.2.1.104), encoded by fig or 222.273.peg.4160. PROTEIN_ASSOCIATION:fig|222.273.peg.4160